# Microbial metabolism in diverse environments - Tomitella fengzijianii (part 2 of 2)
KEGG pathway toy01120
Organism: Tomitella fengzijianii (Prokaryotes > Bacteria > Actinomycetota > Tomitella)
The steps and any description are KEGG's general ones. This genome's genes are matched to them by orthology.

Further reactions:
Hydroxymethylbilane <=> Uroporphyrinogen III. Hydroxymethylbilane <=> Uroporphyrinogen III + H2O (R03165, EC 4.2.1.75). Catalysed by uroporphyrinogen III methyltransferase / synthase: FO059_14215.
Uroporphyrinogen III <=> Precorrin 2. 2 S-Adenosyl-L-methionine + Uroporphyrinogen III <=> 2 S-Adenosyl-L-homocysteine + Precorrin 2 (R03194, EC 2.1.1.107). Catalysed by uroporphyrin-III C-methyltransferase / precorrin-2 dehydrogenase / sirohydrochlorin ferrochelatase: cobA (FO059_10500); uroporphyrinogen III methyltransferase / synthase: FO059_14215.
Precorrin 2 <=> Sirohydrochlorin. Precorrin 2 + NAD+ <=> Sirohydrochlorin + NADH + H+ (R03947, EC 1.3.1.76). Catalysed by uroporphyrin-III C-methyltransferase / precorrin-2 dehydrogenase / sirohydrochlorin ferrochelatase: cobA.
Isocitrate <=> Glyoxylate. Isocitrate <=> Succinate + Glyoxylate (R00479, EC 4.1.3.1). Catalysed by isocitrate/methylisocitrate lyase: aceA.
3-Phospho-D-glycerate <=> 3-Phosphonooxypyruvate. 3-Phospho-D-glycerate + NAD+ <=> 3-Phosphonooxypyruvate + NADH + H+ (R01513, EC 1.1.1.95). Catalysed by D-3-phosphoglycerate dehydrogenase / 2-oxoglutarate reductase: FO059_10925.
D-Fructose 6-phosphate <=> D-Erythrose 4-phosphate. D-Fructose 6-phosphate + Orthophosphate <=> Acetyl phosphate + D-Erythrose 4-phosphate + H2O (R00761, EC 4.1.2.22). Catalysed by xylulose-5-phosphate/fructose-6-phosphate phosphoketolase: FO059_08465.
D-Fructose 6-phosphate <=> D-Fructose 1,6-bisphosphate. Diphosphate + D-Fructose 6-phosphate <=> Orthophosphate + D-Fructose 1,6-bisphosphate (R00764, EC 2.7.1.90). Catalysed by ATP-dependent phosphofructokinase / diphosphate-dependent phosphofructokinase: FO059_10975.
D-Ribose 5-phosphate <=> 5-Phospho-alpha-D-ribose 1-diphosphate. ATP + D-Ribose 5-phosphate <=> AMP + 5-Phospho-alpha-D-ribose 1-diphosphate (R01049, EC 2.7.6.1). Catalysed by ribose-phosphate pyrophosphokinase: FO059_06680.
L-Serine <=> O-Acetyl-L-serine. L-Serine + Acetyl-CoA <=> O-Acetyl-L-serine + CoA (R00586, EC 2.3.1.30). Catalysed by serine O-acetyltransferase: cysE (FO059_01690).
L-Serine <=> 5,10-Methylenetetrahydromethanopterin. L-Serine + 5,6,7,8-Tetrahydromethanopterin <=> 5,10-Methylenetetrahydromethanopterin + Glycine + H2O (R09099, EC 2.1.2.1). Catalysed by glycine hydroxymethyltransferase: FO059_07075.
2-Phospho-D-glycerate <=> 3-Phospho-D-glycerate (R01518, EC 5.4.2.11). Catalysed by 2,3-bisphosphoglycerate-dependent phosphoglycerate mutase: FO059_14300.
alpha-D-Glucose 6-phosphate <=> beta-D-Fructose 6-phosphate (R02740, EC 5.3.1.9). Catalysed by glucose-6-phosphate isomerase: FO059_06305.
Maleylpyruvate <=> 3-Fumarylpyruvate (R03868, EC 5.2.1.4). Catalysed by maleylpyruvate isomerase: FO059_15830.
Formate <=> CO2. Formate + NAD+ <=> H+ + CO2 + NADH (R00519, EC 1.17.1.9). Catalysed by formate dehydrogenase major subunit: FO059_00955, FO059_00960; formate dehydrogenase iron-sulfur subunit: FO059_00950.
Benzoyl-CoA <=> 2,3-Epoxy-2,3-dihydrobenzoyl-CoA. Benzoyl-CoA + NADPH + H+ + Oxygen <=> 2,3-Epoxy-2,3-dihydrobenzoyl-CoA + NADP+ + H2O (R09555, EC 1.14.13.208). Catalysed by benzoyl-CoA 2,3-epoxidase subunit B: boxB (FO059_00815).
Formaldehyde <=> Formate. 2 Formaldehyde + H2O <=> Formate + Methanol (R00614, EC 1.2.98.1). Catalysed by formaldehyde dismutase / methanol dehydrogenase: mdo (FO059_05730).
S-(Hydroxymethyl)glutathione <=> S-Formylglutathione. S-(Hydroxymethyl)glutathione + NAD+ <=> S-Formylglutathione + NADH + H+ (R06983, EC 1.1.1.284). Catalysed by S-(hydroxymethyl)glutathione dehydrogenase / alcohol dehydrogenase: FO059_07865.
Toluene <=> o-Cresol. Toluene + Oxygen + NADH + H+ <=> o-Cresol + NAD+ + H2O (R03560, EC 1.14.13.243). Catalysed by phenol/toluene 2-monooxygenase (NADH) P3/A3: FO059_13975; phenol/toluene 2-monooxygenase (NADH) P1/A1: FO059_13965; phenol/toluene 2-monooxygenase (NADH) P2/A2: FO059_13970; phenol/toluene 2-monooxygenase (NADH) P4/A4: FO059_13980; phenol/toluene 2-monooxygenase (NADH) P5/A5: FO059_13985.
o-Cresol <=> 2,3-Dihydroxytoluene. o-Cresol + Oxygen + NADH + H+ <=> 2,3-Dihydroxytoluene + NAD+ + H2O (R03608, EC 1.14.13.243). Catalysed by phenol/toluene 2-monooxygenase (NADH) P3/A3: FO059_13975; phenol/toluene 2-monooxygenase (NADH) P1/A1: FO059_13965; phenol/toluene 2-monooxygenase (NADH) P2/A2: FO059_13970; phenol/toluene 2-monooxygenase (NADH) P4/A4: FO059_13980; phenol/toluene 2-monooxygenase (NADH) P5/A5: FO059_13985.
D-Gluconic acid <=> 6-Phospho-D-gluconate. ATP + D-Gluconic acid <=> ADP + 6-Phospho-D-gluconate (R01737, EC 2.7.1.12). Catalysed by gluconokinase: FO059_16020.
L-Aspartate 4-semialdehyde <=> (2S,4S)-4-Hydroxy-2,3,4,5-tetrahydrodipicolinate. L-Aspartate 4-semialdehyde + Pyruvate <=> (2S,4S)-4-Hydroxy-2,3,4,5-tetrahydrodipicolinate + H2O (R10147, EC 4.3.3.7). Catalysed by 4-hydroxy-tetrahydrodipicolinate synthase: dapA (FO059_01000), dapA (FO059_10375).
Ectoine <=> 5-Hydroxyectoine. Ectoine + 2-Oxoglutarate + Oxygen <=> 5-Hydroxyectoine + Succinate + CO2 (R08050, EC 1.14.11.55). Catalysed by ectoine hydroxylase: thpD (FO059_13125).
Pimeloyl-CoA <=> 6-Carboxyhex-2-enoyl-CoA. Pimeloyl-CoA + NAD+ <=> 6-Carboxyhex-2-enoyl-CoA + NADH + H+ (R05311, EC 1.3.1.62). Catalysed by pimeloyl-CoA dehydrogenase large subunit: FO059_07875; pimeloyl-CoA dehydrogenase small subunit: FO059_07880.
3-Hydroxypimeloyl-CoA <=> 3-Oxopimeloyl-CoA. 3-Hydroxypimeloyl-CoA + NAD+ <=> 3-Oxopimeloyl-CoA + NADH + H+ (R05305, EC 1.1.1.35). Catalysed by 3-hydroxyacyl-CoA dehydrogenase / enoyl-CoA hydratase / 3-hydroxybutyryl-CoA epimerase: FO059_05905; 3-hydroxyacyl-CoA dehydrogenase: FO059_17090.
3-Oxopimeloyl-CoA <=> Glutaryl-CoA. 3-Oxopimeloyl-CoA + CoA <=> Glutaryl-CoA + Acetyl-CoA (R05586, EC 2.3.1.16). Catalysed by acetyl-CoA acyltransferase: FO059_13840, FO059_13880, FO059_17485, FO059_02840, FO059_03460.
Ammonia <=> L-Glutamine. ATP + L-Glutamate + Ammonia <=> ADP + Orthophosphate + L-Glutamine (R00253, EC 6.3.1.2). Catalysed by glutamine synthetase: glnA (FO059_12090), glnA (FO059_12130).
Acrylic acid <=> Acrylamide. Acrylic acid + Ammonia <=> Acrylamide + H2O (R05551, EC 3.5.1.4). Catalysed by amidase: FO059_02920, FO059_05960, FO059_09535, FO059_12660.
3'-Phosphoadenylyl sulfate <=> Adenylyl sulfate. 3'-Phosphoadenylyl sulfate + H2O <=> Adenylyl sulfate + Orthophosphate (R00508, EC 3.1.3.7). Catalysed by 3'(2'), 5'-bisphosphate nucleotidase: FO059_00640, FO059_07115; bifunctional oligoribonuclease and PAP phosphatase NrnA: FO059_10450.
O-Succinyl-L-homoserine + Hydrogen sulfide <=> L-Homocysteine + Succinate (R01288, EC 2.5.1.48, 2.5.1.-). Catalysed by cystathionine gamma-synthase: FO059_06860; O-succinylhomoserine sulfhydrylase: FO059_15065.
Hydrogen sulfide <=> Polysulfide. n Hydrogen sulfide + n Quinone <=> Polysulfide + n Hydroquinone (R10152, EC 1.8.5.4). Catalysed by sulfide:quinone oxidoreductase: FO059_09565.
Anthranilate <=> Anthraniloyl-CoA. ATP + Anthranilate + CoA <=> AMP + Diphosphate + Anthraniloyl-CoA (R00982, EC 6.2.1.32). Catalysed by 2-aminobenzoate-CoA ligase: FO059_01145.
Anthraniloyl-CoA <=> 2-Amino-5-oxocyclohex-1-enecarbonyl-CoA. Anthraniloyl-CoA + Oxygen + 2 NADH + 2 H+ <=> 2-Amino-5-oxocyclohex-1-enecarbonyl-CoA + H2O + 2 NAD+ (R03998, EC 1.14.13.40). Catalysed by anthraniloyl-CoA monooxygenase: FO059_01115.
Anthraniloyl-CoA <=> 2-Amino-5-oxocyclohex-1-enecarbonyl-CoA. Anthraniloyl-CoA + Oxygen + 2 NADPH + 2 H+ <=> 2-Amino-5-oxocyclohex-1-enecarbonyl-CoA + H2O + 2 NADP+ (R03999, EC 1.14.13.40). Catalysed by anthraniloyl-CoA monooxygenase: FO059_01115.
Thiosulfate <=> Sulfite. Thiosulfate + Cyanide ion <=> Sulfite + Thiocyanate (R01931, EC 2.8.1.1). Catalysed by thiosulfate/3-mercaptopyruvate sulfurtransferase: FO059_04700, FO059_05295, FO059_16900.
D-Glucose 1-phosphate <=> UDP-glucose. UTP + D-Glucose 1-phosphate <=> Diphosphate + UDP-glucose (R00289, EC 2.7.7.9). Catalysed by UTP--glucose-1-phosphate uridylyltransferase: FO059_06440.
O-Phospho-L-serine <=> L-Serine. O-Phospho-L-serine + H2O <=> L-Serine + Orthophosphate (R00582, EC 3.1.3.3). Catalysed by phosphoserine phosphatase: serB (FO059_13410).
Ethanol <=> Acetaldehyde. Ethanol + NAD+ <=> Acetaldehyde + NADH + H+ (R00754, EC 1.1.1.1). Catalysed by S-(hydroxymethyl)glutathione dehydrogenase / alcohol dehydrogenase: FO059_07865; alcohol dehydrogenase, propanol-preferring: FO059_07045.
D-Fructose 1-phosphate <=> Glycerone phosphate. D-Fructose 1-phosphate <=> Glycerone phosphate + D-Glyceraldehyde (R02568, EC 4.1.2.13). Catalysed by fructose-bisphosphate aldolase, class II: fbaA.
alpha-D-Glucose <=> beta-D-Glucose (R01602, EC 5.1.3.3). Catalysed by aldose 1-epimerase: FO059_16260.
beta-D-Glucose <=> beta-D-Glucose 6-phosphate. ATP + beta-D-Glucose <=> ADP + beta-D-Glucose 6-phosphate (R01600, EC 2.7.1.2). Catalysed by glucokinase: FO059_11900.
beta-D-Glucose <=> beta-D-Glucose 6-phosphate. Polyphosphate + beta-D-Glucose <=> Polyphosphate + beta-D-Glucose 6-phosphate (R02187, EC 2.7.1.63). Catalysed by polyphosphate glucokinase: FO059_10050.
alpha-D-Glucose <=> alpha-D-Glucose 6-phosphate. ATP + alpha-D-Glucose <=> ADP + alpha-D-Glucose 6-phosphate (R01786, EC 2.7.1.2). Catalysed by glucokinase: FO059_11900.
alpha-D-Glucose <=> alpha-D-Glucose 6-phosphate. Polyphosphate + alpha-D-Glucose <=> Polyphosphate + alpha-D-Glucose 6-phosphate (R02189, EC 2.7.1.63). Catalysed by polyphosphate glucokinase: FO059_10050.
Butanal <=> Butanoyl-CoA. Butanal + CoA + NAD+ <=> Butanoyl-CoA + NADH + H+ (R01172, EC 1.2.1.10). Catalysed by acetaldehyde dehydrogenase: FO059_00400.
Benzoyl phosphate <=> Benzoate. Benzoyl phosphate + H2O <=> Benzoate + Orthophosphate (R01421, EC 3.6.1.7). Catalysed by acylphosphatase: FO059_10710.
Cholesterol <=> Cholest-4-en-3-one. Cholesterol + Oxygen <=> Cholest-4-en-3-one + Hydrogen peroxide (R01459, EC 1.1.3.6). Catalysed by cholesterol oxidase: FO059_04180.
Cholest-4-en-3-one <=> Delta4-Dafachronic acid. Cholest-4-en-3-one + 6 Reduced ferredoxin + 6 H+ + 3 Oxygen <=> Delta4-Dafachronic acid + 6 Oxidized ferredoxin + 4 H2O (R11357, EC 1.14.15.29). Catalysed by cholest-4-en-3-one 26-monooxygenase: FO059_13835, FO059_15220, FO059_16580.
Delta4-Dafachronic acid <=> (25S)-3-Oxocholest-4-en-26-oyl-CoA. ATP + Delta4-Dafachronic acid + CoA <=> AMP + Diphosphate + (25S)-3-Oxocholest-4-en-26-oyl-CoA (R10770, EC 6.2.1.42). Catalysed by 3-oxocholest-4-en-26-oate---CoA ligase: FO059_01365, FO059_05020, FO059_14030.
(25S)-3-Oxocholest-4-en-26-oyl-CoA <=> 3-Oxocholest-4,24-dien-26-oyl-CoA. (25S)-3-Oxocholest-4-en-26-oyl-CoA + Acceptor <=> 3-Oxocholest-4,24-dien-26-oyl-CoA + Reduced acceptor (R13463, EC 1.3.99.-). Catalysed by 3-oxocholest-4-en-26-oyl-CoA dehydrogenase alpha subunit: FO059_00665, FO059_05055, FO059_17505; 3-oxocholest-4-en-26-oyl-CoA dehydrogenase beta subunit: FO059_00660, FO059_05050, FO059_17510.
(25R)-3-Oxocholest-4-en-26-oate <=> (25R)-3-Oxocholest-4-en-26-oyl-CoA. (25R)-3-Oxocholest-4-en-26-oate + ATP + CoA <=> (25R)-3-Oxocholest-4-en-26-oyl-CoA + AMP + Diphosphate (R13461, EC 6.2.1.42). Catalysed by 3-oxocholest-4-en-26-oate---CoA ligase: FO059_01365, FO059_05020, FO059_14030.
L-Homoserine <=> O-Phospho-L-homoserine. ATP + L-Homoserine <=> ADP + O-Phospho-L-homoserine (R01771, EC 2.7.1.39). Catalysed by homoserine kinase: FO059_08030.
O-Phospho-L-homoserine <=> L-Threonine. O-Phospho-L-homoserine + H2O <=> L-Threonine + Orthophosphate (R01466, EC 4.2.3.1). Catalysed by threonine synthase: FO059_08025.
L-Homoserine <=> L-Aspartate 4-semialdehyde. L-Homoserine + NAD+ <=> L-Aspartate 4-semialdehyde + NADH + H+ (R01773, EC 1.1.1.3). Catalysed by homoserine dehydrogenase: FO059_08020.
L-Homoserine <=> L-Aspartate 4-semialdehyde. L-Homoserine + NADP+ <=> L-Aspartate 4-semialdehyde + NADPH + H+ (R01775, EC 1.1.1.3). Catalysed by homoserine dehydrogenase: FO059_08020.
L-Homoserine <=> O-Succinyl-L-homoserine. Succinyl-CoA + L-Homoserine <=> CoA + O-Succinyl-L-homoserine (R01777, EC 2.3.1.46). Catalysed by homoserine O-acetyltransferase/O-succinyltransferase: FO059_04465; homoserine O-succinyltransferase/O-acetyltransferase: metA (FO059_02540).
Androstenedione <=> Androsta-1,4-diene-3,17-dione. Androstenedione + Acceptor <=> Androsta-1,4-diene-3,17-dione + Reduced acceptor (R09884, EC 1.3.99.4). Catalysed by 3-oxosteroid 1-dehydrogenase: FO059_01535, FO059_11435, FO059_14045.
Androsta-1,4-diene-3,17-dione <=> 9alpha-Hydroxyandrosta-1,4-diene-3,17-dione. Androsta-1,4-diene-3,17-dione + 2 Reduced ferredoxin + 2 H+ + Oxygen <=> 9alpha-Hydroxyandrosta-1,4-diene-3,17-dione + 2 Oxidized ferredoxin + H2O (R09860, EC 1.14.15.30). Catalysed by 3-ketosteroid 9alpha-monooxygenase subunit A: FO059_01345; 3-ketosteroid 9alpha-monooxygenase subunit B: FO059_14025, FO059_17470.
3-Hydroxy-9,10-secoandrosta-1,3,5(10)-triene-9,17-dione <=> 3,4-Dihydroxy-9,10-secoandrosta-1,3,5(10)-triene-9,17-dione. 3-Hydroxy-9,10-secoandrosta-1,3,5(10)-triene-9,17-dione + Reduced FMN + Oxygen <=> 3,4-Dihydroxy-9,10-secoandrosta-1,3,5(10)-triene-9,17-dione + FMN + H2O (R09819, EC 1.14.14.12). Catalysed by 3-hydroxy-9,10-secoandrosta-1,3,5(10)-triene-9,17-dione monooxygenase: FO059_01330, FO059_05520, FO059_14010, FO059_16390.
3,4-Dihydroxy-9,10-secoandrosta-1,3,5(10)-triene-9,17-dione <=> 3-Hydroxy-5,9,17-trioxo-4,5:9,10-disecoandrosta-1(10),2-dien-4-oate. 3,4-Dihydroxy-9,10-secoandrosta-1,3,5(10)-triene-9,17-dione + Oxygen <=> 3-Hydroxy-5,9,17-trioxo-4,5:9,10-disecoandrosta-1(10),2-dien-4-oate (R04597, EC 1.13.11.25). Catalysed by 3,4-dihydroxy-9,10-secoandrosta-1,3,5(10)-triene-9,17-dione 4,5-dioxygenase: bphC (FO059_01335), FO059_14005, FO059_16385.
Links 3-Hydroxy-5,9,17-trioxo-4,5:9,10-disecoandrosta-1(10),2-dien-4-oate and 3-[(3aS,4S,7aS)-7a-Methyl-1,5-dioxo-octahydro-1H-inden-4-yl]propanoate. 3-Hydroxy-5,9,17-trioxo-4,5:9,10-disecoandrosta-1(10),2-dien-4-oate + H2O <=> 3-[(3aS,4S,7aS)-7a-Methyl-1,5-dioxo-octahydro-1H-inden-4-yl]propanoate + (2Z,4Z)-2-Hydroxyhexa-2,4-dienoate (R09883, EC 3.7.1.17). Catalysed by 4,5:9,10-diseco-3-hydroxy-5,9,17-trioxoandrosta-1(10),2-diene-4-oate hydrolase: FO059_01795.
3-[(3aS,4S,7aS)-7a-Methyl-1,5-dioxo-octahydro-1H-inden-4-yl]propanoate <=> 3-[(3aS,4S,7aS)-7a-Methyl-1,5-dioxo-octahydro-1H-inden-4-yl]propanoyl-CoA. ATP + 3-[(3aS,4S,7aS)-7a-Methyl-1,5-dioxo-octahydro-1H-inden-4-yl]propanoate + CoA <=> AMP + Diphosphate + 3-[(3aS,4S,7aS)-7a-Methyl-1,5-dioxo-octahydro-1H-inden-4-yl]propanoyl-CoA (R10769, EC 6.2.1.41). Catalysed by HIP---CoA ligase: FO059_13900.
3-[(3aS,4S,7aS)-7a-Methyl-1,5-dioxo-octahydro-1H-inden-4-yl]propanoyl-CoA <=> 3-[(3aS,4S,5R,7aS)-5-Hydroxy-7a-methyl-1-oxooctahydro-1H-inden-4-yl]propanoyl-CoA (R13475, EC 1.1.-.-). Catalysed by hydroxylacyl dehydrogenase: FO059_13890.
N-Succinyl-LL-2,6-diaminoheptanedioate <=> LL-2,6-Diaminoheptanedioate. N-Succinyl-LL-2,6-diaminoheptanedioate + H2O <=> Succinate + LL-2,6-Diaminoheptanedioate (R02734, EC 3.5.1.18). Catalysed by succinyl-diaminopimelate desuccinylase: FO059_07665.
LL-2,6-Diaminoheptanedioate <=> meso-2,6-Diaminoheptanedioate (R02735, EC 5.1.1.7). Catalysed by diaminopimelate epimerase: FO059_10240.
meso-2,6-Diaminoheptanedioate <=> L-Lysine. meso-2,6-Diaminoheptanedioate <=> L-Lysine + CO2 (R00451, EC 4.1.1.20). Catalysed by diaminopimelate decarboxylase: lysA (FO059_08015).
2-Carboxy-2,5-dihydro-5-oxofuran-2-acetate <=> 2-Oxo-2,3-dihydrofuran-5-acetate. 2-Carboxy-2,5-dihydro-5-oxofuran-2-acetate <=> 2-Oxo-2,3-dihydrofuran-5-acetate + CO2 (R03470, EC 4.1.1.44). Catalysed by 4-carboxymuconolactone decarboxylase: FO059_16560.
D-Allose 6-phosphate <=> D-Allulose 6-phosphate (R09030, EC 5.3.1.6). Catalysed by ribose 5-phosphate isomerase B: FO059_13025.
3-Hydroxy-3-(4-methylpent-3-en-1-yl)glutaryl-CoA <=> 7-Methyl-3-oxo-6-octenoyl-CoA. 3-Hydroxy-3-(4-methylpent-3-en-1-yl)glutaryl-CoA <=> 7-Methyl-3-oxo-6-octenoyl-CoA + Acetate (R08090, EC 4.1.3.4). Catalysed by hydroxymethylglutaryl-CoA lyase: FO059_15090.
7-Methyl-3-oxo-6-octenoyl-CoA <=> 5-Methylhex-4-enoyl-CoA + Acetyl-CoA. 7-Methyl-3-oxo-6-octenoyl-CoA + CoA <=> 5-Methylhex-4-enoyl-CoA + Acetyl-CoA (R08091, EC 2.3.1.16). Catalysed by acetyl-CoA acyltransferase: FO059_13840, FO059_13880, FO059_17485, FO059_02840, FO059_03460.
(2E)-5-Methylhexa-2,4-dienoyl-CoA <=> 3-Hydroxy-5-methylhex-4-enoyl-CoA. (2E)-5-Methylhexa-2,4-dienoyl-CoA + H2O <=> 3-Hydroxy-5-methylhex-4-enoyl-CoA (R08093, EC 4.2.1.17). Catalysed by enoyl-CoA hydratase: FO059_05635, FO059_10155, FO059_11090; 3-hydroxyacyl-CoA dehydrogenase / enoyl-CoA hydratase / 3-hydroxybutyryl-CoA epimerase: FO059_05905.
3-Hydroxy-5-methylhex-4-enoyl-CoA <=> 5-Methyl-3-oxo-4-hexenoyl-CoA. 3-Hydroxy-5-methylhex-4-enoyl-CoA + NAD+ <=> 5-Methyl-3-oxo-4-hexenoyl-CoA + NADH + H+ (R08094, EC 1.1.1.35). Catalysed by 3-hydroxyacyl-CoA dehydrogenase / enoyl-CoA hydratase / 3-hydroxybutyryl-CoA epimerase: FO059_05905.
5-Methyl-3-oxo-4-hexenoyl-CoA <=> 3-Methylcrotonyl-CoA. 5-Methyl-3-oxo-4-hexenoyl-CoA + CoA <=> 3-Methylcrotonyl-CoA + Acetyl-CoA (R08095, EC 2.3.1.16). Catalysed by acetyl-CoA acyltransferase: FO059_13840, FO059_13880, FO059_17485, FO059_02840, FO059_03460.
4-Hydroxyphenylglyoxylate <=> 4-Hydroxybenzaldehyde. 4-Hydroxyphenylglyoxylate <=> 4-Hydroxybenzaldehyde + CO2 (R02672, EC 4.1.1.7). Catalysed by benzoylformate decarboxylase: FO059_08520.
O-Phospho-L-serine <=> 3-Phosphonooxypyruvate. O-Phospho-L-serine + 2-Oxoglutarate <=> 3-Phosphonooxypyruvate + L-Glutamate (R04173, EC 2.6.1.52). Catalysed by phosphoserine aminotransferase: FO059_06090.
2,3,4,5-Tetrahydrodipicolinate <=> (2S,4S)-4-Hydroxy-2,3,4,5-tetrahydrodipicolinate. 2,3,4,5-Tetrahydrodipicolinate + NAD+ + H2O <=> (2S,4S)-4-Hydroxy-2,3,4,5-tetrahydrodipicolinate + NADH + H+ (R04198, EC 1.17.1.8). Catalysed by 4-hydroxy-tetrahydrodipicolinate reductase: FO059_10400.
2,3,4,5-Tetrahydrodipicolinate <=> (2S,4S)-4-Hydroxy-2,3,4,5-tetrahydrodipicolinate. 2,3,4,5-Tetrahydrodipicolinate + NADP+ + H2O <=> (2S,4S)-4-Hydroxy-2,3,4,5-tetrahydrodipicolinate + NADPH + H+ (R04199, EC 1.17.1.8). Catalysed by 4-hydroxy-tetrahydrodipicolinate reductase: FO059_10400.
3-Chloro-cis,cis-muconate <=> Protoanemonin. 3-Chloro-cis,cis-muconate <=> Protoanemonin + Hydrochloric acid + CO2 (R05390, EC 5.5.1.1). Catalysed by muconate cycloisomerase: FO059_13940.
Protoanemonin <=> cis-Acetylacrylate. Protoanemonin + H2O <=> cis-Acetylacrylate (R05510, EC 3.1.1.45). Catalysed by carboxymethylenebutenolidase: FO059_02490.
2,3,4,5-Tetrahydrodipicolinate <=> N-Succinyl-2-L-amino-6-oxoheptanedioate. Succinyl-CoA + 2,3,4,5-Tetrahydrodipicolinate + H2O <=> CoA + N-Succinyl-2-L-amino-6-oxoheptanedioate (R04365, EC 2.3.1.117). Catalysed by 2,3,4,5-tetrahydropyridine-2,6-dicarboxylate N-succinyltransferase: dapD (FO059_07660).
N-Succinyl-LL-2,6-diaminoheptanedioate <=> N-Succinyl-2-L-amino-6-oxoheptanedioate. N-Succinyl-LL-2,6-diaminoheptanedioate + 2-Oxoglutarate <=> N-Succinyl-2-L-amino-6-oxoheptanedioate + L-Glutamate (R04475, EC 2.6.1.17). Catalysed by acetylornithine/N-succinyldiaminopimelate aminotransferase: FO059_11240; N-succinyldiaminopimelate aminotransferase: FO059_05895.
cis-4-Carboxymethylenebut-2-en-4-olide <=> 2-Maleylacetate. cis-4-Carboxymethylenebut-2-en-4-olide + H2O <=> 2-Maleylacetate (R03893, EC 3.1.1.45). Catalysed by carboxymethylenebutenolidase: FO059_02490.
Chloroacetaldehyde <=> Chloroacetic acid. Chloroacetaldehyde + NAD+ + H2O <=> Chloroacetic acid + NADH + H+ (R05286, EC 1.2.1.3). Catalysed by aldehyde dehydrogenase (NAD+): FO059_07870, FO059_15730, FO059_16575.
4-Methylmuconolactone <=> 3-Methyl-cis,cis-hexadienedioate (R05300, EC 5.5.1.1). Catalysed by muconate cycloisomerase: FO059_13940.
trans-3-Chloro-2-propene-1-ol <=> trans-3-Chloroallyl aldehyde. trans-3-Chloro-2-propene-1-ol + NAD+ <=> trans-3-Chloroallyl aldehyde + NADH + H+ (R05233, EC 1.1.1.1). Catalysed by S-(hydroxymethyl)glutathione dehydrogenase / alcohol dehydrogenase: FO059_07865; alcohol dehydrogenase, propanol-preferring: FO059_07045.
trans-3-Chloroallyl aldehyde <=> trans-3-Chloroacrylic acid. trans-3-Chloroallyl aldehyde + H2O <=> trans-3-Chloroacrylic acid + 2 H+ (R05237, EC 1.2.1.3). Catalysed by aldehyde dehydrogenase (NAD+): FO059_07870, FO059_15730, FO059_16575.
cis-3-Chloro-2-propene-1-ol <=> cis-3-Chloroallyl aldehyde. cis-3-Chloro-2-propene-1-ol + NAD+ <=> cis-3-Chloroallyl aldehyde + NADH + H+ (R05234, EC 1.1.1.1). Catalysed by S-(hydroxymethyl)glutathione dehydrogenase / alcohol dehydrogenase: FO059_07865; alcohol dehydrogenase, propanol-preferring: FO059_07045.
cis-3-Chloroallyl aldehyde <=> cis-3-Chloroacrylic acid. cis-3-Chloroallyl aldehyde + H2O <=> cis-3-Chloroacrylic acid + 2 H+ (R05238, EC 1.2.1.3). Catalysed by aldehyde dehydrogenase (NAD+): FO059_07870, FO059_15730, FO059_16575.
Phenylacetaldehyde <=> Phenylacetic acid. Phenylacetaldehyde + NAD+ + H2O <=> Phenylacetic acid + NADH + H+ (R02536, EC 1.2.1.39). Catalysed by phenylacetaldehyde dehydrogenase: FO059_02240.
Benzoylacetyl-CoA <=> Benzoyl-CoA. Benzoylacetyl-CoA + CoA <=> Benzoyl-CoA + Acetyl-CoA (R05506, EC 2.3.1.16). Catalysed by acetyl-CoA acyltransferase: FO059_13840, FO059_13880, FO059_17485, FO059_02840, FO059_03460.
Phenylpropanoate <=> cis-3-(Carboxy-ethyl)-3,5-cyclo-hexadiene-1,2-diol. Phenylpropanoate + Oxygen + NADH + H+ <=> cis-3-(Carboxy-ethyl)-3,5-cyclo-hexadiene-1,2-diol + NAD+ (R06782, EC 1.14.12.19). Catalysed by 3-phenylpropionate/trans-cinnamate dioxygenase ferredoxin reductase component: FO059_13030.
4-Chlorocatechol <=> 3-Chloro-cis,cis-muconate. 4-Chlorocatechol + Oxygen <=> 3-Chloro-cis,cis-muconate (R04258, EC 1.13.11.1). Catalysed by catechol 1,2-dioxygenase: catA.
cis-2-Chloro-4-carboxymethylenebut-2-en-1,4-olide <=> 2-Chloromaleylacetate. cis-2-Chloro-4-carboxymethylenebut-2-en-1,4-olide + H2O <=> 2-Chloromaleylacetate (R05511, EC 3.1.1.45). Catalysed by carboxymethylenebutenolidase: FO059_02490.
trans-4-Carboxymethylenebut-2-en-4-olide <=> 2-Maleylacetate. trans-4-Carboxymethylenebut-2-en-4-olide + H2O <=> 2-Maleylacetate (R06838, EC 3.1.1.45). Catalysed by carboxymethylenebutenolidase: FO059_02490.
Trimethylamine N-oxide <=> Trimethylamine. Trimethylamine + NADPH + H+ + Oxygen <=> Trimethylamine N-oxide + NADP+ + H2O (R05623, EC 1.14.13.148). Catalysed by trimethylamine monooxygenase: FO059_01870.
Ferulate <=> Feruloyl-CoA. Ferulate + CoA + ATP <=> Feruloyl-CoA + Products of ATP breakdown (R05744, EC 6.2.1.34). Catalysed by trans-feruloyl-CoA synthase: FO059_00820.
Limonene-1,2-epoxide <=> Limonene-1,2-diol. Limonene-1,2-epoxide + H2O <=> Limonene-1,2-diol (R05784, EC 3.3.2.8). Catalysed by limonene-1,2-epoxide hydrolase: FO059_01285.
2,5-Dichloro-carboxymethylenebut-2-en-4-olide <=> 2,5-Dichloro-4-oxohex-2-enedioate. 2,5-Dichloro-carboxymethylenebut-2-en-4-olide + H2O <=> 2,5-Dichloro-4-oxohex-2-enedioate (R06835, EC 3.1.1.45). Catalysed by carboxymethylenebutenolidase: FO059_02490.
4'-Hydroxyacetophenone <=> 4-Hydroxyphenyl acetate. 4'-Hydroxyacetophenone + NADPH + H+ + Oxygen <=> 4-Hydroxyphenyl acetate + NADP+ + H2O (R06892, EC 1.14.13.84). Catalysed by 4-hydroxyacetophenone monooxygenase: FO059_17465.
1-Hydroxymethylnaphthalene <=> 1-Naphthaldehyde. 1-Hydroxymethylnaphthalene + NAD+ <=> 1-Naphthaldehyde + NADH + H+ (R06917, EC 1.1.1.1). Catalysed by S-(hydroxymethyl)glutathione dehydrogenase / alcohol dehydrogenase: FO059_07865; alcohol dehydrogenase, propanol-preferring: FO059_07045.
(2-Naphthyl)methanol <=> 2-Naphthaldehyde. (2-Naphthyl)methanol + NAD+ <=> 2-Naphthaldehyde + NADH + H+ (R06927, EC 1.1.1.1). Catalysed by S-(hydroxymethyl)glutathione dehydrogenase / alcohol dehydrogenase: FO059_07865; alcohol dehydrogenase, propanol-preferring: FO059_07045.
2-Phenylacetamide <=> Phenylacetic acid. 2-Phenylacetamide + H2O <=> Phenylacetic acid + Ammonia (R02540, EC 3.5.1.4). Catalysed by amidase: FO059_02920, FO059_05960, FO059_09535, FO059_12660.
alpha-Oxo-benzeneacetic acid <=> Benzaldehyde. alpha-Oxo-benzeneacetic acid <=> Benzaldehyde + CO2 (R01764, EC 4.1.1.7). Catalysed by benzoylformate decarboxylase: FO059_08520.
Thiobenzamide <=> Thiobenzamide S-oxide. Thiobenzamide + Oxygen + NADPH + H+ <=> Thiobenzamide S-oxide + NADP+ + H2O (R07836, EC 1.14.13.-). Catalysed by monooxygenase: FO059_00280.
Thiobenzamide S-oxide <=> Thiobenzamide S,S-dioxide. Thiobenzamide S-oxide + NADPH + H+ + Oxygen <=> Thiobenzamide S,S-dioxide + NADP+ + H2O (R07837, EC 1.14.13.-). Catalysed by monooxygenase: FO059_00280.
Benzamide <=> Benzoate. Benzamide + H2O <=> Benzoate + Ammonia (R05590, EC 3.5.1.4). Catalysed by amidase: FO059_02920, FO059_05960, FO059_09535, FO059_12660.
Trinitrotoluene <=> 4-Hydroxylamino-2,6-dinitrotoluene. Trinitrotoluene + 2 NADPH + 2 H+ <=> 4-Hydroxylamino-2,6-dinitrotoluene + 2 NADP+ + H2O (R08014, EC 1.-.-.-). Catalysed by N-ethylmaleimide reductase: FO059_15870.
Trinitrotoluene <=> 4-Hydroxylamino-2,6-dinitrotoluene. Trinitrotoluene + 2 NADH + 2 H+ <=> 4-Hydroxylamino-2,6-dinitrotoluene + 2 NAD+ + H2O (R08017, EC 1.-.-.-). Catalysed by N-ethylmaleimide reductase: FO059_15870.
Trinitrotoluene <=> 2-Hydroxylamino-4,6-dinitrotoluene. Trinitrotoluene + 2 NADH + 2 H+ <=> 2-Hydroxylamino-4,6-dinitrotoluene + 2 NAD+ + H2O (R08042, EC 1.-.-.-). Catalysed by N-ethylmaleimide reductase: FO059_15870.
3-Fluorocatechol <=> 2-Fluoro-cis,cis-muconate. 3-Fluorocatechol + Oxygen <=> 2-Fluoro-cis,cis-muconate (R08114, EC 1.13.11.1). Catalysed by catechol 1,2-dioxygenase: catA.
5-Fluoromuconolactone <=> 2-Maleylacetate. 5-Fluoromuconolactone + H2O <=> 2-Maleylacetate + Hydrofluoric acid (R08120, EC 3.1.1.45). Catalysed by carboxymethylenebutenolidase: FO059_02490.
4-Fluorocatechol <=> 3-Fluoro-cis,cis-muconate. 4-Fluorocatechol + Oxygen <=> 3-Fluoro-cis,cis-muconate (R08115, EC 1.13.11.1). Catalysed by catechol 1,2-dioxygenase: catA.
3-Fluoro-cis,cis-muconate <=> 4-Fluoromuconolactone (R08116, EC 5.5.1.1). Catalysed by muconate cycloisomerase: FO059_13940.
4-Fluoromuconolactone <=> 2-Maleylacetate. 4-Fluoromuconolactone + H2O <=> 2-Maleylacetate + Hydrofluoric acid (R08121, EC 3.1.1.45). Catalysed by carboxymethylenebutenolidase: FO059_02490.
Tetrachlorocatechol <=> Tetrachloro-cis,cis-muconate. Tetrachlorocatechol + Oxygen <=> Tetrachloro-cis,cis-muconate (R09134, EC 1.13.11.1). Catalysed by catechol 1,2-dioxygenase: catA.
2,3,5-Trichlorodienelactone <=> 2,3,5-Trichloromaleylacetate. 2,3,5-Trichlorodienelactone + H2O <=> 2,3,5-Trichloromaleylacetate (R09136, EC 3.1.1.45). Catalysed by carboxymethylenebutenolidase: FO059_02490.
3-Chloro-2-methyldienelactone <=> 3-Chloro-2-methylmaleylacetate. 3-Chloro-2-methyldienelactone + H2O <=> 3-Chloro-2-methylmaleylacetate (R09220, EC 3.1.1.45). Catalysed by carboxymethylenebutenolidase: FO059_02490.
2-Chloro-5-methyl-cis-dienelactone <=> 2-Chloro-5-methylmaleylacetate. 2-Chloro-5-methyl-cis-dienelactone + H2O <=> 2-Chloro-5-methylmaleylacetate (R09222, EC 3.1.1.45). Catalysed by carboxymethylenebutenolidase: FO059_02490.
(4S)-Limonene-1,2-epoxide <=> (1R,2R,4S)-Limonene-1,2-diol. (4S)-Limonene-1,2-epoxide + H2O <=> (1R,2R,4S)-Limonene-1,2-diol (R09387, EC 3.3.2.8). Catalysed by limonene-1,2-epoxide hydrolase: FO059_01285.
5-Androstene-3,17-dione <=> Androstenedione (R09955, EC 5.3.3.1). Catalysed by steroid Delta-isomerase: FO059_04950, FO059_05695, FO059_17810.
Methanesulfonic acid <=> Sulfite. Methanesulfonic acid + Reduced FMN + Oxygen <=> FMN + Sulfite + H2O + Formaldehyde (R10206, EC 1.14.14.34, 1.14.14.5). Catalysed by FMN reductase: FO059_17150.
2-Aminoethylphosphonate <=> Phosphonoacetaldehyde. 2-Aminoethylphosphonate + Oxygen + H2O <=> Phosphonoacetaldehyde + Ammonia + Hydrogen peroxide (R13389, EC 1.5.3.27). Catalysed by 2-(methylaminoethyl)phosphonate oxidase: FO059_01305.
3,24-Dioxocholest-4-en-26-oyl-CoA <=> 3-Oxochol-4-en-24-oyl-CoA. 3,24-Dioxocholest-4-en-26-oyl-CoA + CoA <=> 3-Oxochol-4-en-24-oyl-CoA + Propanoyl-CoA (R13467, EC 2.3.1.16). Catalysed by acetyl-CoA acyltransferase: FO059_13840, FO059_13880, FO059_17485, FO059_02840, FO059_03460.
3-Oxochol-4-en-24-oyl-CoA <=> 3-Oxochol-4,22-dien-24-oyl-CoA. 3-Oxochol-4-en-24-oyl-CoA + Acceptor <=> 3-Oxochol-4,22-dien-24-oyl-CoA + Reduced acceptor (R13468, EC 1.3.99.-). Catalysed by 3-oxochol-4-en-24-oyl-CoA dehydrogenase: FO059_14145.
(22S)-Hydroxy-3-oxochol-4-en-24-oyl-CoA <=> 3,22-Dioxochol-4-en-24-oyl-CoA. (22S)-Hydroxy-3-oxochol-4-en-24-oyl-CoA + NAD+ <=> 3,22-Dioxochol-4-en-24-oyl-CoA + NADH + H+ (R13470, EC 1.1.1.-). Catalysed by (22S)-hydroxy-3-oxochol-4-en-24-oyl-CoA dehydrogenase: FO059_05495.
3,22-Dioxochol-4-en-24-oyl-CoA <=> 3-Oxopregnene-20-carboxyl-CoA. 3,22-Dioxochol-4-en-24-oyl-CoA + CoA <=> 3-Oxopregnene-20-carboxyl-CoA + Acetyl-CoA (R13471, EC 2.3.1.16). Catalysed by acetyl-CoA acyltransferase: FO059_13840, FO059_13880, FO059_17485, FO059_02840, FO059_03460.
3-Oxo-4,17-pregnadiene-20-carboxyl-CoA <=> 17-Hydroxy-3-oxo-4-pregnene-20-carboxyl-CoA. 3-Oxo-4,17-pregnadiene-20-carboxyl-CoA + H2O <=> 17-Hydroxy-3-oxo-4-pregnene-20-carboxyl-CoA (R13473, EC 4.2.1.-). Catalysed by 3-oxo-4,17-pregnadiene-20-carboxyl-CoA hydratase alpha subunit: FO059_00700, FO059_14130, FO059_17520, FO059_17525; 3-oxo-4,17-pregnadiene-20-carboxyl-CoA hydratase beta subunit: FO059_00690, FO059_14125, FO059_17530.
17-Hydroxy-3-oxo-4-pregnene-20-carboxyl-CoA <=> Androstenedione. 17-Hydroxy-3-oxo-4-pregnene-20-carboxyl-CoA <=> Androstenedione + Propanoyl-CoA (R13474, EC 4.1.3.-). Catalysed by 17-hydroxy-3-oxo-4-pregnene-20-carboxyl-CoA lyase: FO059_00685, FO059_14120, FO059_17535.
3-[(3aS,4S,5R,7aS)-5-Hydroxy-7a-methyl-1-oxooctahydro-1H-inden-4-yl]-3-oxopropanoyl-CoA <=> (3aS,4S,5R,7aS)-5-Hydroxy-7a-methyl-1-oxooctahydro-1H-indene-4-carboxyl-CoA + Acetyl-CoA. 3-[(3aS,4S,5R,7aS)-5-Hydroxy-7a-methyl-1-oxooctahydro-1H-inden-4-yl]-3-oxopropanoyl-CoA + CoA <=> (3aS,4S,5R,7aS)-5-Hydroxy-7a-methyl-1-oxooctahydro-1H-indene-4-carboxyl-CoA + Acetyl-CoA (R13479, EC 2.3.1.16). Catalysed by acetyl-CoA acyltransferase: FO059_13840, FO059_13880, FO059_17485, FO059_02840, FO059_03460.
(3aS,4S,5R,7aS)-5-Hydroxy-7a-methyl-1-oxooctahydro-1H-indene-4-carboxyl-CoA <=> (7aS)-7a-Methyl-1,5-dioxo-2,3,5,6,7,7a-hexahydro-1H-indene-4-carboxyl-CoA (R13480). Catalysed by hydroxylacyl dehydrogenase: FO059_13890; acyl-CoA dehydrogenase: FO059_13870.
(3R)-2-(2-carboxyethyl)-3-methyl-6-oxocyclohex-1-ene-1-carboxyl-CoA <=> 9-Carboxy-6-methyl-3,7-dioxononanoyl-CoA. (3R)-2-(2-carboxyethyl)-3-methyl-6-oxocyclohex-1-ene-1-carboxyl-CoA + H2O <=> 9-Carboxy-6-methyl-3,7-dioxononanoyl-CoA (R13482, EC 4.1.-.-). Catalysed by COCHEA-CoA hydrolase beta subunit: FO059_13865.
9-Carboxy-6-methyl-3,7-dioxononanoyl-CoA <=> 7-Carboxy-4-methyl-5-oxoheptanoyl-CoA. 9-Carboxy-6-methyl-3,7-dioxononanoyl-CoA + CoA <=> 7-Carboxy-4-methyl-5-oxoheptanoyl-CoA + Acetyl-CoA (R13483, EC 2.3.1.16). Catalysed by acetyl-CoA acyltransferase: FO059_13840, FO059_13880, FO059_17485, FO059_02840, FO059_03460.

Other genes on the map:
FO059_03625: CoA transferase [K01796; EC 5.1.99.4]
FO059_05890: CoA transferase [K01796; EC 5.1.99.4]
FO059_14140: acyl-CoA dehydrogenase [K22821; EC 1.3.99.-]
FO059_14135: acyl-CoA dehydrogenase [K22822; EC 1.3.99.-]
FO059_14050: 3-alpha,7-alpha, 12-alpha-trihydroxy-5-beta-cholest-24-enoyl-CoA hydratase [K28218; EC 4.2.1.-]
FO059_13915: acyl-CoA dehydrogenase [K28221; EC 1.3.99.-]
FO059_13895: acyl-CoA dehydrogenase [K28222; EC 1.3.99.-]
FO059_13850: SDR family oxidoreductase [K28225; EC 1.1.-.-]
FO059_13855: enoyl-CoA hydratase family protein [K28227; EC 4.1.-.-]
FO059_13905: acyl-CoA dehydrogenase [K28230; EC 1.3.99.-]
FO059_13910: acyl-CoA dehydrogenase [K28231; EC 1.3.99.-]
FO059_17455: enoyl-CoA hydratase [K28232; EC 4.2.1.-]

Modules complete in this genome:
Ectoine biosynthesis, aspartate => ectoine (M00033)
Pentose phosphate pathway (Pentose phosphate cycle) (M00004)
Pentose phosphate pathway, oxidative phase, glucose-6P => ribulose-5P (M00006)
Pentose phosphate pathway, non-oxidative phase, fructose-6P => ribose-5P (M00007)
Assimilatory sulfate reduction, sulfate => H2S (M00176)
Dissimilatory nitrate reduction, nitrate => ammonia (M00530)
Catechol ortho-cleavage, catechol => 3-oxoadipate (M00568)
Phosphate acetyltransferase-acetate kinase pathway, acetyl-CoA => acetate (M00579)
Methylcitrate cycle (M00982)
